One subsystem of Model Exported from COBRA Toolbox (duartetorreserick/Genome-scale_metabolic_reconstruction), a genome-scale metabolic model of an organism or community that the file does not name: 3 reactions and 14 genes.
The model file names no subsystems; reactions are grouped by the subsystem or pathway that their identifiers have in BiGG, VMH, KEGG or MetaCyc, so a group may be only a fragment of its pathway.

1. Guanosine 5'-monophosphate phosphohydrolase, EC 3.1.3.5
   H2O + GMP -> phosphate + guanosine  (cytosol)
   Genes: G_PHVUL.002G045800 [PHVUL.002G045800] or G_PHVUL.007G137100 [PHVUL.007G137100] or G_PHVUL.007G056000 [PHVUL.007G056000] or G_PHVUL.008G089100 [PHVUL.008G089100] or G_PHVUL.005G157500 [PHVUL.005G157500] or G_PHVUL.009G058000 [PHVUL.009G058000] or G_PHVUL.009G231200 [PHVUL.009G231200] or G_PHVUL.009G220400 [PHVUL.009G220400] or G_PHVUL.003G122300 [PHVUL.003G122300] or G_PHVUL.003G152500 [PHVUL.003G152500] or G_PHVUL.003G059600 [PHVUL.003G059600] or G_PHVUL.010G137700 [PHVUL.010G137700]

2. AMP aminohydrolase, EC 3.5.4.17, 3.5.4.6
   H+ + H2O + AMP -> ammonium + IMP  (cytosol)
   Genes: G_PHVUL.010G078200 [PHVUL.010G078200] or G_PHVUL.003G070600 [PHVUL.003G070600]

3. Inosine 5'-monophosphate phosphohydrolase, EC 3.1.3.5, 3.1.3.99
   H2O + IMP -> phosphate + inosine  (cytosol)
   Genes: G_PHVUL.002G045800 [PHVUL.002G045800] or G_PHVUL.007G137100 [PHVUL.007G137100] or G_PHVUL.007G056000 [PHVUL.007G056000] or G_PHVUL.008G089100 [PHVUL.008G089100] or G_PHVUL.005G157500 [PHVUL.005G157500] or G_PHVUL.009G058000 [PHVUL.009G058000] or G_PHVUL.009G231200 [PHVUL.009G231200] or G_PHVUL.009G220400 [PHVUL.009G220400] or G_PHVUL.003G122300 [PHVUL.003G122300] or G_PHVUL.003G152500 [PHVUL.003G152500] or G_PHVUL.003G059600 [PHVUL.003G059600] or G_PHVUL.010G137700 [PHVUL.010G137700]

Subsystem: superpathway of purines degradation in plants